One subsystem of RA8 (SystemsBioinformatics/pub-data), a genome-scale metabolic model of Pseudomonas putida KT2440: 8 reactions and 8 genes.

1. 2,3-bisphosphoglycerate-independent phosphoglycerate mutase;cofactor-independent phosphoglycerate mutase;2,3-bisphosphoglycerate-dependent phosphoglycerate mutase, EC 5.4.2.12
   2-phospho-D-glycerate ⇌ 3-phospho-D-glycerate  (system)
   Genes: PP_5056

2. enolase;phosphoglycerate enolase;phosphopyruvate hydratase, EC 4.2.1.11
   2-phospho-D-glycerate ⇌ phosphoenolpyruvate + H2O  (system)
   Genes: PP_1612

3. pyruvate kinase, EC 2.7.1.40
   ADP + phosphoenolpyruvate + H+ → ATP + pyruvate  (system)
   Genes: PP_1362 or PP_4301

4. transaldolase, EC 2.2.1.2
   Sedoheptulose7-phosphate + D-glyceraldehyde 3-phosphate ⇌ D-erythrose 4-phosphate + beta-D-fructofuranose 6-phosphate  (system)
   Genes: PP_2168

5. transketolase;D-fructose 6-phosphate:D-glyceraldehyde-3-phosphate glycolaldehydetransferase, EC 2.2.1.1
   D-erythrose 4-phosphate + D-xylulose 5-phosphate ⇌ beta-D-fructofuranose 6-phosphate + D-glyceraldehyde 3-phosphate  (system)
   Genes: PP_4965

6. sedoheptulose-7-phosphate:D-glyceraldehyde-3-phosphate glycoaldehyde transferase;transketolase, EC 2.2.1.1
   Sedoheptulose7-phosphate + D-glyceraldehyde 3-phosphate ⇌ ribose-5-phosphate + D-xylulose 5-phosphate  (system)
   Genes: PP_4965

7. ribose-5-phosphate isomerase A;ribose 5-phosphate isomerase, EC 5.3.1.6
   ribose-5-phosphate ⇌ D-ribulose 5-phosphate  (system)
   Genes: PP_5150

8. ribulose phosphate 3-epimerase;ribulose-phosphate 3-epimerase;pentose-5-phosphate 3-epimerase, EC 5.1.3.1
   D-ribulose 5-phosphate ⇌ D-xylulose 5-phosphate  (system)
   Genes: PP_0415

Subsystem: Rubisco shunt